A KEGG organism pathway
Organism: Thermacetogenium phaeum (Prokaryotes > Bacteria > Clostridia > Thermacetogenium) (part 2 of 5)
The steps and any description are KEGG's general ones. This genome's genes are matched to them by orthology.

Reaction sequence 16:
(1) Pantothenate <=> D-4'-Phosphopantothenate. ATP + Pantothenate <=> ADP + D-4'-Phosphopantothenate (R03018, EC 2.7.1.33). Catalysed by type III pantothenate kinase: coaX (Tph_c26590).
(2) D-4'-Phosphopantothenate <=> (R)-4'-Phosphopantothenoyl-L-cysteine. CTP + D-4'-Phosphopantothenate + L-Cysteine <=> CMP + Diphosphate + (R)-4'-Phosphopantothenoyl-L-cysteine (R04231, EC 6.3.2.5). Catalysed by phosphopantothenoylcysteine decarboxylase / phosphopantothenate---cysteine ligase: coaBC (Tph_c14320).
(3) (R)-4'-Phosphopantothenoyl-L-cysteine <=> Pantetheine 4'-phosphate. (R)-4'-Phosphopantothenoyl-L-cysteine <=> Pantetheine 4'-phosphate + CO2 (R03269, EC 4.1.1.36). Catalysed by phosphopantothenoylcysteine decarboxylase / phosphopantothenate---cysteine ligase: coaBC.
(4) Pantetheine 4'-phosphate <=> Dephospho-CoA. ATP + Pantetheine 4'-phosphate <=> Diphosphate + Dephospho-CoA (R03035, EC 2.7.7.3). Catalysed by pantetheine-phosphate adenylyltransferase: coaD (Tph_c10050).
(5) Dephospho-CoA <=> CoA. ATP + Dephospho-CoA <=> ADP + CoA (R00130, EC 2.7.1.24). Catalysed by dephospho-CoA kinase: coaE (Tph_c18060).

Reaction sequence 17:
(1) IMP <=> N6-(1,2-Dicarboxyethyl)-AMP. GTP + IMP + L-Aspartate <=> GDP + Orthophosphate + N6-(1,2-Dicarboxyethyl)-AMP (R01135, EC 6.3.4.4). Catalysed by adenylosuccinate synthase: purA (Tph_c00890).
(2) N6-(1,2-Dicarboxyethyl)-AMP <=> AMP. N6-(1,2-Dicarboxyethyl)-AMP <=> Fumarate + AMP (R01083, EC 4.3.2.2). Catalysed by adenylosuccinate lyase: purB (Tph_c08430).
(3) AMP <=> ADP. ATP + AMP <=> 2 ADP (R00127, EC 2.7.4.3). Catalysed by adenylate kinase: adk (Tph_c25650).
(4) ADP <=> ATP. ATP + NDP <=> ADP + Nucleoside triphosphate (R00331, EC 2.7.4.6). Catalysed by nucleoside-diphosphate kinase: ndk.

Reaction sequence 18:
(1) L-Arginine <=> Agmatine. L-Arginine <=> Agmatine + CO2 (R00566, EC 4.1.1.19). Catalysed by arginine decarboxylase: speA (Tph_c28800); arginine decarboxylase: pdaD1 (Tph_c09800), pdaD2 (Tph_c22790).
(2) Agmatine <=> Putrescine. Agmatine + H2O <=> Putrescine + Urea (R01157, EC 3.5.3.11). Catalysed by agmatinase: speB (Tph_c09820).
(3) New starting compound: S-Adenosyl-L-methionine <=> S-Adenosylmethioninamine. S-Adenosyl-L-methionine + H+ <=> S-Adenosylmethioninamine + CO2 (R00178, EC 4.1.1.50). Catalysed by S-adenosylmethionine decarboxylase: speH (Tph_c15490).
(4) S-Adenosylmethioninamine + Putrescine <=> Spermidine. S-Adenosylmethioninamine + Putrescine <=> 5'-Methylthioadenosine + Spermidine (R01920, EC 2.5.1.16). Catalysed by spermidine synthase: speE1 (Tph_c09810), Tph_c14600, speE2 (Tph_c15030).

Reaction sequence 19:
(1) Tetrahydrofolate <=> 5,10-Methylenetetrahydrofolate. 5,10-Methylenetetrahydrofolate + Glycine + H2O <=> Tetrahydrofolate + L-Serine (R00945, EC 2.1.2.1). Catalysed by glycine hydroxymethyltransferase: glyA1 (Tph_c27020), glyA2 (Tph_c27490).
(2) 5,10-Methylenetetrahydrofolate <=> 5,10-Methenyltetrahydrofolate. 5,10-Methylenetetrahydrofolate + NADP+ <=> 5,10-Methenyltetrahydrofolate + NADPH (R01220, EC 1.5.1.5). Catalysed by methylenetetrahydrofolate dehydrogenase (NADP+) / methenyltetrahydrofolate cyclohydrolase: folD1 (Tph_c16310), folD2 (Tph_c16320).
(3) 5,10-Methenyltetrahydrofolate <=> 10-Formyltetrahydrofolate. 5,10-Methenyltetrahydrofolate + H2O <=> 10-Formyltetrahydrofolate + H+ (R01655, EC 3.5.4.9). Catalysed by methylenetetrahydrofolate dehydrogenase (NADP+) / methenyltetrahydrofolate cyclohydrolase: folD1, folD2; methenyltetrahydrofolate cyclohydrolase: fcha (Tph_c20430).
(4) 10-Formyltetrahydrofolate <=> Tetrahydrofolate. Tetrahydrofolate + Formate + ATP <=> ADP + Orthophosphate + 10-Formyltetrahydrofolate (R00943, EC 6.3.4.3). Catalysed by formate--tetrahydrofolate ligase: fhs1 (Tph_c08280), fhs2 (Tph_c26780).

Reaction sequence 20 (genes listed for only part of it):
(1) L-Histidine <=> Urocanate. L-Histidine <=> Urocanate + Ammonia (R01168, EC 4.3.1.3). Catalysed by histidine ammonia-lyase: hutH (Tph_c20460).
(2) Urocanate <=> 4-Imidazolone-5-propanoate. 4-Imidazolone-5-propanoate <=> Urocanate + H2O (R02914, EC 4.2.1.49). Catalysed by urocanate hydratase: hutU (Tph_c20340).
(3) 4-Imidazolone-5-propanoate <=> N-Formimino-L-glutamate. 4-Imidazolone-5-propanoate + H2O <=> N-Formimino-L-glutamate (R02288, EC 3.5.2.7). Catalysed by imidazolonepropionase: hutI (Tph_c20450).
(4) N-Formimino-L-glutamate <=> N-Formyl-L-glutamate. Reaction R02286. No gene is listed for this step.
(5) N-Formyl-L-glutamate <=> L-Glutamate. Reaction R00525. No gene is listed for this step.
- Alternative to steps 4-5: N-Formimino-L-glutamate <=> L-Glutamate. 5-Formiminotetrahydrofolate + L-Glutamate <=> Tetrahydrofolate + N-Formimino-L-glutamate (R02287, EC 2.1.2.5). Catalysed by glutamate formiminotransferase / 5-formyltetrahydrofolate cyclo-ligase: ftcd (Tph_c20440).

Reaction sequence 21:
(1) Glycine + Lipoylprotein <=> [Protein]-S8-aminomethyldihydrolipoyllysine + CO2 (R03425, EC 1.4.4.2). Catalysed by glycine cleavage system P protein (glycine dehydrogenase) subunit 1: gcvPA (Tph_c17200); glycine cleavage system P protein (glycine dehydrogenase) subunit 2: gcvPB (Tph_c17190).
(2) [Protein]-S8-aminomethyldihydrolipoyllysine + Tetrahydrofolate <=> Dihydrolipoylprotein + 5,10-Methylenetetrahydrofolate + Ammonia (R04125, EC 2.1.2.10). Catalysed by glycine cleavage system T protein (aminomethyltransferase): gcvT (Tph_c17220).
(3) Dihydrolipoylprotein <=> Lipoylprotein. Dihydrolipoylprotein + NAD+ <=> Lipoylprotein + NADH + H+ (R03815, EC 1.8.1.4). Catalysed by dihydrolipoyl dehydrogenase: lpd (Tph_c17180).
(4) From the substrate of step 2: Glycine + Tetrahydrofolate <=> Ammonia + 5,10-Methylenetetrahydrofolate. Glycine + Tetrahydrofolate + NAD+ <=> 5,10-Methylenetetrahydrofolate + Ammonia + CO2 + NADH + H+ (R01221, EC 1.4.1.27). Catalysed by glycine cleavage system P protein (glycine dehydrogenase) subunit 1: gcvPA; glycine cleavage system P protein (glycine dehydrogenase) subunit 2: gcvPB; dihydrolipoyl dehydrogenase: lpd; glycine cleavage system T protein (aminomethyltransferase): gcvT; glycine cleavage system H protein: gcvH1 (Tph_c17210), gcvH2 (Tph_c19550), gcvH3 (Tph_c19600).

Reaction sequence 22:
(1) 3-Methyl-2-oxobutanoic acid + Acetyl-CoA <=> alpha-Isopropylmalate. alpha-Isopropylmalate + CoA <=> Acetyl-CoA + 3-Methyl-2-oxobutanoic acid + H2O (R01213, EC 2.3.3.13). Catalysed by 2-isopropylmalate synthase: Tph_c19800, leuA2 (Tph_c19840).
(2) alpha-Isopropylmalate => (2R,3S)-3-Isopropylmalate. alpha-Isopropylmalate <=> 2-Isopropylmaleate + H2O (R03968, EC 4.2.1.33). Catalysed by 3-isopropylmalate/(R)-2-methylmalate dehydratase large subunit: leuC1 (Tph_c09010), leuC2 (Tph_c19830); 3-isopropylmalate/(R)-2-methylmalate dehydratase small subunit: leuD1 (Tph_c09020), leuD2 (Tph_c19820). Then: (2R,3S)-3-Isopropylmalate <=> 2-Isopropylmaleate + H2O (R04001, EC 4.2.1.33). Catalysed by 3-isopropylmalate/(R)-2-methylmalate dehydratase large subunit: leuC1, leuC2; 3-isopropylmalate/(R)-2-methylmalate dehydratase small subunit: leuD1, leuD2.
(3) (2R,3S)-3-Isopropylmalate <=> 4-Methyl-2-oxopentanoate. (2R,3S)-3-Isopropylmalate + NAD+ <=> (2S)-2-Isopropyl-3-oxosuccinate + NADH + H+ (R04426, EC 1.1.1.85). Catalysed by 3-isopropylmalate dehydrogenase: leuB2 (Tph_c19810). Then: 4-Methyl-2-oxopentanoate + CO2 <=> (2S)-2-Isopropyl-3-oxosuccinate (R01652). Non-enzymatic.

Reaction sequence 23:
(1) 5-(2-Hydroxyethyl)-4-methylthiazole <=> 4-Methyl-5-(2-phosphooxyethyl)thiazole. ATP + 5-(2-Hydroxyethyl)-4-methylthiazole <=> ADP + 4-Methyl-5-(2-phosphooxyethyl)thiazole (R04448, EC 2.7.1.50). Catalysed by hydroxyethylthiazole kinase: thiM (Tph_c17790).
(2) New starting compound: 4-Amino-5-hydroxymethyl-2-methylpyrimidine <=> 4-Amino-2-methyl-5-(phosphooxymethyl)pyrimidine. ATP + 4-Amino-5-hydroxymethyl-2-methylpyrimidine <=> ADP + 4-Amino-2-methyl-5-(phosphooxymethyl)pyrimidine (R03471, EC 2.7.1.49). Catalysed by hydroxymethylpyrimidine/phosphomethylpyrimidine kinase: thiD (Tph_c17810).
(3) 4-Amino-2-methyl-5-(phosphooxymethyl)pyrimidine <=> 4-Amino-5-hydroxymethyl-2-methylpyrimidine diphosphate. ATP + 4-Amino-2-methyl-5-(phosphooxymethyl)pyrimidine <=> ADP + 4-Amino-5-hydroxymethyl-2-methylpyrimidine diphosphate (R04509, EC 2.7.4.7). Catalysed by hydroxymethylpyrimidine/phosphomethylpyrimidine kinase: thiD.
(4) 4-Amino-5-hydroxymethyl-2-methylpyrimidine diphosphate + 4-Methyl-5-(2-phosphooxyethyl)thiazole <=> Thiamin monophosphate. 4-Amino-5-hydroxymethyl-2-methylpyrimidine diphosphate + 4-Methyl-5-(2-phosphooxyethyl)thiazole <=> Diphosphate + Thiamin monophosphate (R03223, EC 2.5.1.3). Catalysed by thiamine-phosphate pyrophosphorylase: thiE1 (Tph_c17780), thiE2 (Tph_c17840).

Reaction sequence 24:
(1) Dimethylallyl diphosphate + Isopentenyl diphosphate <=> Geranyl diphosphate. Dimethylallyl diphosphate + Isopentenyl diphosphate <=> Diphosphate + Geranyl diphosphate (R01658, EC 2.5.1.1). Catalysed by geranylgeranyl diphosphate synthase, type II: Tph_c16280.
(2) Geranyl diphosphate + Isopentenyl diphosphate <=> trans,trans-Farnesyl diphosphate. Geranyl diphosphate + Isopentenyl diphosphate <=> Diphosphate + trans,trans-Farnesyl diphosphate (R02003, EC 2.5.1.10). Catalysed by geranylgeranyl diphosphate synthase, type II: Tph_c16280.
(3) trans,trans-Farnesyl diphosphate + Isopentenyl diphosphate <=> Geranylgeranyl diphosphate. trans,trans-Farnesyl diphosphate + Isopentenyl diphosphate <=> Diphosphate + Geranylgeranyl diphosphate (R02061, EC 2.5.1.29). Catalysed by geranylgeranyl diphosphate synthase, type II: Tph_c16280.

Reaction sequence 25:
(1) L-Glutamate <=> L-Glutamyl 5-phosphate. ATP + L-Glutamate <=> ADP + L-Glutamyl 5-phosphate (R00239, EC 2.7.2.11). Catalysed by glutamate 5-kinase: prob (Tph_c21560).
(2) L-Glutamyl 5-phosphate <=> L-Glutamate 5-semialdehyde. L-Glutamate 5-semialdehyde + Orthophosphate + NADP+ <=> L-Glutamyl 5-phosphate + NADPH + H+ (R03313, EC 1.2.1.41). Catalysed by glutamate-5-semialdehyde dehydrogenase: proA (Tph_c21550).
(3) L-Glutamate 5-semialdehyde <=> (S)-1-Pyrroline-5-carboxylate. L-Glutamate 5-semialdehyde <=> (S)-1-Pyrroline-5-carboxylate + H2O (R03314). Non-enzymatic.
(4) (S)-1-Pyrroline-5-carboxylate <=> L-Proline. L-Proline + NADP+ <=> (S)-1-Pyrroline-5-carboxylate + NADPH + H+ (R01251, EC 1.5.1.2). Catalysed by pyrroline-5-carboxylate reductase: proC (Tph_c12850).

Reaction sequence 26:
(1) alpha-D-Glucose <=> alpha-D-Glucose 6-phosphate. Reaction R01786 (glkA), as in step 1 of reaction sequence 4.
(2) alpha-D-Glucose 6-phosphate <=> D-Glucose 1-phosphate. D-Glucose 1-phosphate <=> alpha-D-Glucose 6-phosphate (R00959, EC 5.4.2.2). Catalysed by phosphomannomutase / phosphoglucomutase: manB (Tph_c29090).
(3) D-Glucose 1-phosphate <=> UDP-glucose. UTP + D-Glucose 1-phosphate <=> Diphosphate + UDP-glucose (R00289, EC 2.7.7.9). Catalysed by UTP--glucose-1-phosphate uridylyltransferase: gtaB (Tph_c05330).

Reaction sequence 27:
(1) Carbamoyl phosphate + L-Ornithine <=> L-Citrulline. Carbamoyl phosphate + L-Ornithine <=> Orthophosphate + L-Citrulline (R01398, EC 2.1.3.3). Catalysed by ornithine carbamoyltransferase: argF (Tph_c25440).
(2) L-Citrulline + L-Aspartate <=> N-(L-Arginino)succinate. ATP + L-Citrulline + L-Aspartate <=> AMP + Diphosphate + N-(L-Arginino)succinate (R01954, EC 6.3.4.5). Catalysed by argininosuccinate synthase: argG (Tph_c25430).
(3) N-(L-Arginino)succinate <=> L-Arginine + Fumarate. N-(L-Arginino)succinate <=> Fumarate + L-Arginine (R01086, EC 4.3.2.1). Catalysed by argininosuccinate lyase: argH (Tph_c25420).

Reaction sequence 28:
(1) L-Serine <=> O-Acetyl-L-serine. L-Serine + Acetyl-CoA <=> O-Acetyl-L-serine + CoA (R00586, EC 2.3.1.30). Catalysed by serine O-acetyltransferase: cysE (Tph_c04920).
(2) O-Acetyl-L-serine + Hydrogen sulfide <=> L-Cysteine. O-Acetyl-L-serine + Hydrogen sulfide <=> L-Cysteine + Acetate (R00897, EC 2.5.1.47). Catalysed by cysteine synthase: cysK2 (Tph_c20890).

Reaction sequence 29:
(1) Acetyl-CoA <=> Acetyl phosphate. Acetyl-CoA + Orthophosphate <=> CoA + Acetyl phosphate (R00230, EC 2.3.1.8). Catalysed by phosphate acetyltransferase: pta (Tph_c10080).
(2) Acetyl phosphate <=> Acetate. ATP + Acetate <=> ADP + Acetyl phosphate (R00315, EC 2.7.2.1). Catalysed by acetate kinase: ackA (Tph_c10090).

Reaction sequence 30:
(1) UDP-glucose <=> UDP-glucuronate. UDP-glucose + H2O + 2 NAD+ <=> UDP-glucuronate + 2 NADH + 2 H+ (R00286, EC 1.1.1.22). Catalysed by UDPglucose 6-dehydrogenase: tuaD (Tph_c02690).
(2) UDP-glucuronate <=> UDP-D-galacturonate (R01385, EC 5.1.3.6). Catalysed by UDP-glucuronate 4-epimerase: Tph_c02700.

Reaction sequence 31 (genes listed for only part of it):
(1) Uroporphyrinogen III <=> Precorrin 2. 2 S-Adenosyl-L-methionine + Uroporphyrinogen III <=> 2 S-Adenosyl-L-homocysteine + Precorrin 2 (R03194, EC 2.1.1.107). Catalysed by uroporphyrinogen III methyltransferase / synthase: hemD (Tph_c15320).
(2) Precorrin 2 <=> Sirohydrochlorin. Precorrin 2 + NAD+ <=> Sirohydrochlorin + NADH + H+ (R03947, EC 1.3.1.76). Catalysed by precorrin-2 dehydrogenase: cysG (Tph_c15350).
(3) Sirohydrochlorin <=> Cobalt-sirohydrochlorin. Reaction R05807. No gene is listed for this step.
(4) Cobalt-sirohydrochlorin <=> Cobalt-factor III. Cobalt-sirohydrochlorin + S-Adenosyl-L-methionine <=> Cobalt-factor III + S-Adenosyl-L-homocysteine (R05808, EC 2.1.1.151). Catalysed by precorrin-2/cobalt-factor-2 C20-methyltransferase: cbiL (Tph_c05240).
(5) Cobalt-factor III <=> Cobalt-precorrin 4. S-Adenosyl-L-methionine + Cobalt-factor III + Reduced acceptor <=> S-Adenosyl-L-homocysteine + Cobalt-precorrin 4 + Acceptor (R11580, EC 2.1.1.272). Catalysed by precorrin-3B C17-methyltransferase / cobalt-factor III methyltransferase: cbiH (Tph_c05270).
(6) Cobalt-precorrin 4 <=> Cobalt-precorrin 5A. Cobalt-precorrin 4 + S-Adenosyl-L-methionine <=> Cobalt-precorrin 5A + S-Adenosyl-L-homocysteine (R05810, EC 2.1.1.271). Catalysed by precorrin-4/cobalt-precorrin-4 C11-methyltransferase: cbiF (Tph_c05250).
(7) Cobalt-precorrin 5A <=> Cobalt-precorrin 5B. Cobalt-precorrin 5A + H2O <=> Cobalt-precorrin 5B + Acetaldehyde (R07772, EC 3.7.1.12). Catalysed by cobalt-precorrin 5A hydrolase: cbiG (Tph_c05260).
(8) Cobalt-precorrin 5B <=> Cobalt-precorrin 6. Cobalt-precorrin 5B + S-Adenosyl-L-methionine <=> Cobalt-precorrin 6 + S-Adenosyl-L-homocysteine (R07773, EC 2.1.1.195). Catalysed by cobalt-precorrin-5B (C1)-methyltransferase: cbiD (Tph_c05220).
(9) Cobalt-precorrin 6 <=> Cobalt-dihydro-precorrin 6. Cobalt-precorrin 6 + NADH + H+ <=> Cobalt-dihydro-precorrin 6 + NAD+ (R05812, EC 1.3.1.106). Catalysed by precorrin-6A/cobalt-precorrin-6A reductase: cbiJ (Tph_c05280).
(10) Cobalt-dihydro-precorrin 6 <=> Cobalt-precorrin 7. Cobalt-dihydro-precorrin 6 + S-Adenosyl-L-methionine <=> Cobalt-precorrin 7 + S-Adenosyl-L-homocysteine + CO2 (R07774, EC 2.1.1.196). Catalysed by precorrin-6B C5,15-methyltransferase / cobalt-precorrin-6B C5,C15-methyltransferase: cbiT (Tph_c05230).
(11) Cobalt-precorrin 7 <=> Cobalt-precorrin 8. Cobalt-precorrin 7 + S-Adenosyl-L-methionine <=> Cobalt-precorrin 8 + S-Adenosyl-L-homocysteine (R07775, EC 2.1.1.289). Catalysed by precorrin-6B C5,15-methyltransferase / cobalt-precorrin-6B C5,C15-methyltransferase: cbiT.
(12) Cobalt-precorrin 8 <=> Cobyrinate (R05814, EC 5.4.99.60). Catalysed by precorrin-8X/cobalt-precorrin-8 methylmutase: cobH (Tph_c05290).
(13) Cobyrinate <=> Cob(II)yrinate a,c diamide. Cobyrinate + 2 L-Glutamine + 2 ATP + 2 H2O <=> Cob(II)yrinate a,c diamide + 2 L-Glutamate + 2 ADP + 2 Orthophosphate (R05815, EC 6.3.5.11). Catalysed by cobyrinic acid a,c-diamide synthase: cobB (Tph_c08600).

Reaction sequence 32 (genes listed for only part of it):
(1) CO2 + D-Ribulose 1,5-bisphosphate <=> 3-Phospho-D-glycerate. Reaction R00024. No gene is listed for this step.
(2) 3-Phospho-D-glycerate <=> 3-Phospho-D-glyceroyl phosphate. Reaction R01512 (pgk), as in step 7 of reaction sequence 4.
(3) 3-Phospho-D-glyceroyl phosphate <=> D-Glyceraldehyde 3-phosphate. Reaction R01061 (gap), as in step 6 of reaction sequence 4.
(4) D-Glyceraldehyde 3-phosphate <=> Glycerone phosphate. Reaction R01015 (tpiA), as in step 5 of reaction sequence 4.
(5) D-Glyceraldehyde 3-phosphate + Glycerone phosphate <=> D-Fructose 1,6-bisphosphate. Reaction R01068 (Tph_c05320, fba), as in step 4 of reaction sequence 4.
(6) D-Fructose 1,6-bisphosphate <=> D-Fructose 6-phosphate. D-Fructose 1,6-bisphosphate + H2O <=> D-Fructose 6-phosphate + Orthophosphate (R00762, EC 3.1.3.11). Catalysed by fructose 1,6-bisphosphate aldolase/phosphatase: Tph_c05320.
(7) D-Fructose 6-phosphate + D-Glyceraldehyde 3-phosphate <=> D-Erythrose 4-phosphate + D-Xylulose 5-phosphate. Reaction R01067 (Tph_c06510, Tph_c06520), as in step 1 of reaction sequence 15.
(8) D-Erythrose 4-phosphate + Glycerone phosphate <=> Sedoheptulose 1,7-bisphosphate. Sedoheptulose 1,7-bisphosphate <=> Glycerone phosphate + D-Erythrose 4-phosphate (R01829, EC 4.1.2.13). Catalysed by fructose-bisphosphate aldolase, class II: fba.
(9) From the product of step 7: D-Erythrose 4-phosphate + D-Fructose 6-phosphate <=> Sedoheptulose 7-phosphate + D-Glyceraldehyde 3-phosphate. Reaction R08575 (fsa), as in step 2 of reaction sequence 15.
(10) From the product of step 8: Sedoheptulose 1,7-bisphosphate <=> Sedoheptulose 7-phosphate. Reaction R01845. No gene is listed for this step.
(11) Sedoheptulose 7-phosphate + D-Glyceraldehyde 3-phosphate <=> D-Ribose 5-phosphate + D-Xylulose 5-phosphate. Reaction R01641 (Tph_c06510, Tph_c06520), as in step 3 of reaction sequence 15.
(12) D-Ribose 5-phosphate <=> D-Ribulose 5-phosphate. Reaction R01056 (ywlF), as in step 5 of reaction sequence 15.
(13) From the product of step 11: D-Xylulose 5-phosphate <=> D-Ribulose 5-phosphate. Reaction R01529 (Tph_c14210), as in step 4 of reaction sequence 15.
(14) D-Ribulose 5-phosphate <=> D-Ribulose 1,5-bisphosphate. Reaction R01523. No gene is listed for this step.

Reaction sequence 33 (genes listed for only part of it):
(1) 5-Phospho-alpha-D-ribose 1-diphosphate + L-Glutamine <=> 5-Phosphoribosylamine. 5-Phosphoribosylamine + Diphosphate + L-Glutamate <=> L-Glutamine + 5-Phospho-alpha-D-ribose 1-diphosphate + H2O (R01072, EC 2.4.2.14). Catalysed by amidophosphoribosyltransferase: purF (Tph_c08470).
(2) 5-Phosphoribosylamine <=> 5'-Phosphoribosylglycinamide. ATP + 5-Phosphoribosylamine + Glycine <=> ADP + Orthophosphate + 5'-Phosphoribosylglycinamide (R04144, EC 6.3.4.13). Catalysed by phosphoribosylamine---glycine ligase: purD (Tph_c08510).
(3) 5'-Phosphoribosylglycinamide <=> 5'-Phosphoribosyl-N-formylglycinamide. 10-Formyltetrahydrofolate + 5'-Phosphoribosylglycinamide <=> Tetrahydrofolate + 5'-Phosphoribosyl-N-formylglycinamide (R04325, EC 2.1.2.2). Catalysed by phosphoribosylglycinamide formyltransferase 1: purN (Tph_c08490).
(4) 5'-Phosphoribosyl-N-formylglycinamide <=> 2-(Formamido)-N1-(5'-phosphoribosyl)acetamidine. ATP + 5'-Phosphoribosyl-N-formylglycinamide + L-Glutamine + H2O <=> ADP + Orthophosphate + 2-(Formamido)-N1-(5'-phosphoribosyl)acetamidine + L-Glutamate (R04463, EC 6.3.5.3). Catalysed by phosphoribosylformylglycinamidine synthase subunit PurS: purS (Tph_c08440); phosphoribosylformylglycinamidine synthase subunit PurQ / glutaminase: purQ (Tph_c08450); phosphoribosylformylglycinamidine synthase subunit PurL: purL (Tph_c08460).
(5) 2-(Formamido)-N1-(5'-phosphoribosyl)acetamidine <=> Aminoimidazole ribotide. ATP + 2-(Formamido)-N1-(5'-phosphoribosyl)acetamidine <=> ADP + Orthophosphate + Aminoimidazole ribotide (R04208, EC 6.3.3.1). Catalysed by phosphoribosylformylglycinamidine cyclo-ligase: purM (Tph_c08480).
(6) Aminoimidazole ribotide <=> 5-Carboxyamino-1-(5-phospho-D-ribosyl)imidazole. Reaction R07404. No gene is listed for this step.
(7) 5-Carboxyamino-1-(5-phospho-D-ribosyl)imidazole <=> 1-(5-Phospho-D-ribosyl)-5-amino-4-imidazolecarboxylate (R07405, EC 5.4.99.18). Catalysed by 5-(carboxyamino)imidazole ribonucleotide mutase: purE (Tph_c08420).
(8) 1-(5-Phospho-D-ribosyl)-5-amino-4-imidazolecarboxylate <=> 1-(5'-Phosphoribosyl)-5-amino-4-(N-succinocarboxamide)-imidazole. ATP + 1-(5-Phospho-D-ribosyl)-5-amino-4-imidazolecarboxylate + L-Aspartate <=> ADP + Orthophosphate + 1-(5'-Phosphoribosyl)-5-amino-4-(N-succinocarboxamide)-imidazole (R04591, EC 6.3.2.6). Catalysed by phosphoribosylaminoimidazole-succinocarboxamide synthase: purC (Tph_c07130).
(9) 1-(5'-Phosphoribosyl)-5-amino-4-(N-succinocarboxamide)-imidazole <=> 1-(5'-Phosphoribosyl)-5-amino-4-imidazolecarboxamide. 1-(5'-Phosphoribosyl)-5-amino-4-(N-succinocarboxamide)-imidazole <=> Fumarate + 1-(5'-Phosphoribosyl)-5-amino-4-imidazolecarboxamide (R04559, EC 4.3.2.2). Catalysed by adenylosuccinate lyase: purB.
(10) 1-(5'-Phosphoribosyl)-5-amino-4-imidazolecarboxamide <=> 1-(5'-Phosphoribosyl)-5-formamido-4-imidazolecarboxamide. 10-Formyltetrahydrofolate + 1-(5'-Phosphoribosyl)-5-amino-4-imidazolecarboxamide <=> Tetrahydrofolate + 1-(5'-Phosphoribosyl)-5-formamido-4-imidazolecarboxamide (R04560, EC 2.1.2.3). Catalysed by phosphoribosylaminoimidazolecarboxamide formyltransferase / IMP cyclohydrolase: purH (Tph_c08500).
(11) 1-(5'-Phosphoribosyl)-5-formamido-4-imidazolecarboxamide <=> IMP. IMP + H2O <=> 1-(5'-Phosphoribosyl)-5-formamido-4-imidazolecarboxamide (R01127, EC 3.5.4.10). Catalysed by phosphoribosylaminoimidazolecarboxamide formyltransferase / IMP cyclohydrolase: purH.

Reaction sequence 34 (genes listed for only part of it):
(1) GTP <=> Formamidopyrimidine nucleoside triphosphate. GTP + H2O <=> Formamidopyrimidine nucleoside triphosphate (R00428, EC 3.5.4.16). Catalysed by GTP cyclohydrolase IA: folE (Tph_c14930).
(2) Formamidopyrimidine nucleoside triphosphate <=> 2,5-Diaminopyrimidine nucleoside triphosphate. Formamidopyrimidine nucleoside triphosphate + H2O <=> 2,5-Diaminopyrimidine nucleoside triphosphate + Formate (R05046, EC 3.5.4.16). Catalysed by GTP cyclohydrolase IA: folE.
(3) 2,5-Diaminopyrimidine nucleoside triphosphate <=> 2,5-Diamino-6-(5'-triphosphoryl-3',4'-trihydroxy-2'-oxopentyl)-amino-4-oxopyrimidine (R05048, EC 3.5.4.16). Catalysed by GTP cyclohydrolase IA: folE.
(4) 2,5-Diamino-6-(5'-triphosphoryl-3',4'-trihydroxy-2'-oxopentyl)-amino-4-oxopyrimidine <=> 7,8-Dihydroneopterin 3'-triphosphate. 7,8-Dihydroneopterin 3'-triphosphate + H2O <=> 2,5-Diamino-6-(5'-triphosphoryl-3',4'-trihydroxy-2'-oxopentyl)-amino-4-oxopyrimidine (R04639, EC 3.5.4.16). Catalysed by GTP cyclohydrolase IA: folE.
(5) 7,8-Dihydroneopterin 3'-triphosphate <=> Dihydroneopterin phosphate. Reaction R04638. No gene is listed for this step.
(6) Dihydroneopterin phosphate <=> 7,8-Dihydroneopterin. Reaction R04621. No gene is listed for this step.
(7) 7,8-Dihydroneopterin <=> 6-(Hydroxymethyl)-7,8-dihydropterin. 7,8-Dihydroneopterin <=> Glycolaldehyde + 6-(Hydroxymethyl)-7,8-dihydropterin (R03504, EC 4.1.2.25). Catalysed by 7,8-dihydroneopterin aldolase/epimerase/oxygenase: folB (Tph_c26750).
(8) 6-(Hydroxymethyl)-7,8-dihydropterin <=> 6-Hydroxymethyl-7,8-dihydropterin diphosphate. ATP + 6-(Hydroxymethyl)-7,8-dihydropterin <=> AMP + 6-Hydroxymethyl-7,8-dihydropterin diphosphate (R03503, EC 2.7.6.3). Catalysed by 2-amino-4-hydroxy-6-hydroxymethyldihydropteridine diphosphokinase: folK (Tph_c26740).
(9) From the product of step 7: 6-(Hydroxymethyl)-7,8-dihydropterin <=> Dihydropteroate. 6-(Hydroxymethyl)-7,8-dihydropterin + 4-Aminobenzoate <=> Dihydropteroate + H2O (R03066, EC 2.5.1.15). Catalysed by dihydropteroate synthase: Tph_c26760.
(10) From the product of step 8: 6-Hydroxymethyl-7,8-dihydropterin diphosphate <=> Dihydropteroate. 6-Hydroxymethyl-7,8-dihydropterin diphosphate + 4-Aminobenzoate <=> Diphosphate + Dihydropteroate (R03067, EC 2.5.1.15). Catalysed by dihydropteroate synthase: Tph_c26760.
(11) Dihydropteroate <=> Dihydrofolate. ATP + Dihydropteroate + L-Glutamate <=> ADP + Orthophosphate + Dihydrofolate (R02237, EC 6.3.2.12, 6.3.2.17). Catalysed by dihydrofolate synthase / folylpolyglutamate synthase: folC (Tph_c05920).
(12) Dihydrofolate <=> Tetrahydrofolate. Reaction R00936 or R00939. No gene is listed for this step.

Reaction sequence 35 (genes listed for only part of it):
(1) L-Aspartate <=> 4-Phospho-L-aspartate. Reaction R00480 (lysC), as in step 1 of reaction sequence 6.
(2) 4-Phospho-L-aspartate <=> L-Aspartate 4-semialdehyde. Reaction R02291 (asdB), as in step 2 of reaction sequence 6.
(3) L-Aspartate 4-semialdehyde <=> (2S,4S)-4-Hydroxy-2,3,4,5-tetrahydrodipicolinate. Reaction R10147 (dapA), as in step 3 of reaction sequence 6.
(4) (2S,4S)-4-Hydroxy-2,3,4,5-tetrahydrodipicolinate <=> 2,3,4,5-Tetrahydrodipicolinate. Reaction R04198 (dapB), as in step 4 of reaction sequence 6. Alternatively: Reaction R04199 (dapB), as in step 4 of reaction sequence 6.
(5) 2,3,4,5-Tetrahydrodipicolinate <=> N-Succinyl-2-L-amino-6-oxoheptanedioate. Reaction R04365. No gene is listed for this step.
(6) N-Succinyl-2-L-amino-6-oxoheptanedioate <=> N-Succinyl-LL-2,6-diaminoheptanedioate. N-Succinyl-LL-2,6-diaminoheptanedioate + 2-Oxoglutarate <=> N-Succinyl-2-L-amino-6-oxoheptanedioate + L-Glutamate (R04475, EC 2.6.1.17). Catalysed by acetylornithine/N-succinyldiaminopimelate aminotransferase: argD2.
(7) N-Succinyl-LL-2,6-diaminoheptanedioate <=> LL-2,6-Diaminoheptanedioate. N-Succinyl-LL-2,6-diaminoheptanedioate + H2O <=> Succinate + LL-2,6-Diaminoheptanedioate (R02734, EC 3.5.1.18). Catalysed by succinyl-diaminopimelate desuccinylase: Tph_c17030.
(8) LL-2,6-Diaminoheptanedioate <=> meso-2,6-Diaminoheptanedioate. Reaction R02735 (dapF), as in step 6 of reaction sequence 6.
(9) meso-2,6-Diaminoheptanedioate <=> L-Lysine. Reaction R00451 (lysA), as in step 7 of reaction sequence 6.

Reaction sequence 36 (genes listed for only part of it):
(1) Cob(II)yrinate a,c diamide <=> Adenosyl cobyrinate a,c diamide. 2 ATP + 2 Cob(II)yrinate a,c diamide + [Reduced NADPH---hemoprotein reductase] <=> 2 Triphosphate + 2 Adenosyl cobyrinate a,c diamide + [Oxidized NADPH---hemoprotein reductase] (R12184, EC 2.5.1.17). Catalysed by cob(I)alamin adenosyltransferase: cobO1 (Tph_c03480), cobO2 (Tph_c15790).
(2) Adenosyl cobyrinate a,c diamide <=> Adenosyl cobyrinate hexaamide. Adenosyl cobyrinate a,c diamide + 4 L-Glutamine + 4 ATP + 4 H2O <=> Adenosyl cobyrinate hexaamide + 4 L-Glutamate + 4 Orthophosphate + 4 ADP (R05225, EC 6.3.5.10). Catalysed by adenosylcobyric acid synthase: cobQ (Tph_c05300).
(3) Adenosyl cobyrinate hexaamide <=> Adenosyl cobinamide. ATP + Adenosyl cobyrinate hexaamide + (R)-1-Aminopropan-2-ol <=> ADP + Orthophosphate + Adenosyl cobinamide (R07302, EC 6.3.1.10). Catalysed by adenosylcobinamide-phosphate synthase: cobD1 (Tph_c05140).
(4) Adenosyl cobinamide <=> Adenosyl cobinamide phosphate. Adenosyl cobinamide + ATP <=> Adenosyl cobinamide phosphate + ADP (R05221, EC 2.7.1.156). Catalysed by adenosylcobinamide kinase / adenosylcobinamide-phosphate guanylyltransferase: cobU (Tph_c11690). Alternatively: Adenosyl cobinamide + GTP <=> Adenosyl cobinamide phosphate + GDP (R06558, EC 2.7.1.156). Catalysed by adenosylcobinamide kinase / adenosylcobinamide-phosphate guanylyltransferase: cobU.
- Alternative to steps 3-4: Adenosyl cobyrinate hexaamide <=> Adenosyl cobinamide phosphate. Adenosyl cobyrinate hexaamide + D-1-Aminopropan-2-ol O-phosphate + ATP <=> Adenosyl cobinamide phosphate + ADP + Orthophosphate (R06529, EC 6.3.1.10). Catalysed by adenosylcobinamide-phosphate synthase: cobD1.
(5) Adenosyl cobinamide phosphate <=> Adenosine-GDP-cobinamide. Adenosyl cobinamide phosphate + GTP <=> Adenosine-GDP-cobinamide + Diphosphate (R05222, EC 2.7.7.62). Catalysed by adenosylcobinamide kinase / adenosylcobinamide-phosphate guanylyltransferase: cobU.
(6) New starting compound: Dimethylbenzimidazole <=> N1-(5-Phospho-alpha-D-ribosyl)-5,6-dimethylbenzimidazole. Nicotinate D-ribonucleotide + Dimethylbenzimidazole <=> Nicotinate + N1-(5-Phospho-alpha-D-ribosyl)-5,6-dimethylbenzimidazole + H+ (R04148, EC 2.4.2.21). Catalysed by nicotinate-nucleotide--dimethylbenzimidazole phosphoribosyltransferase: cobT1 (Tph_c05600), cobT2 (Tph_c12430).
(7) N1-(5-Phospho-alpha-D-ribosyl)-5,6-dimethylbenzimidazole <=> alpha-Ribazole. Reaction R04594. No gene is listed for this step.
(8) Adenosine-GDP-cobinamide + alpha-Ribazole <=> Cobamide coenzyme. Cobamide coenzyme + GMP <=> Adenosine-GDP-cobinamide + alpha-Ribazole (R05223, EC 2.7.8.26). Catalysed by adenosylcobinamide-GDP ribazoletransferase: cobS (Tph_c11700).

Reaction sequence 37 (genes listed for only part of it):
(1) Uroporphyrinogen III <=> Precorrin 2. Reaction R03194 (hemD), as in step 1 of reaction sequence 31.
(2) Precorrin 2 <=> Precorrin 3A. S-Adenosyl-L-methionine + Precorrin 2 <=> S-Adenosyl-L-homocysteine + Precorrin 3A + H+ (R03948, EC 2.1.1.130). Catalysed by precorrin-2/cobalt-factor-2 C20-methyltransferase: cbiL.
(3) Precorrin 3A <=> Precorrin 3B. Reaction R05217. No gene is listed for this step.
(4) Precorrin 3B <=> Precorrin 4. S-Adenosyl-L-methionine + Precorrin 3B <=> S-Adenosyl-L-homocysteine + Precorrin 4 (R05180, EC 2.1.1.131). Catalysed by precorrin-3B C17-methyltransferase / cobalt-factor III methyltransferase: cbiH.
(5) Precorrin 4 <=> Precorrin 5. S-Adenosyl-L-methionine + Precorrin 4 <=> S-Adenosyl-L-homocysteine + Precorrin 5 (R05181, EC 2.1.1.133). Catalysed by precorrin-4/cobalt-precorrin-4 C11-methyltransferase: cbiF.
(6) Precorrin 5 <=> Precorrin 6X. Reaction R05219. No gene is listed for this step.
(7) Precorrin 6X <=> Precorrin 6Y. Precorrin 6Y + NADP+ <=> Precorrin 6X + NADPH + H+ (R05150, EC 1.3.1.54). Catalysed by precorrin-6A/cobalt-precorrin-6A reductase: cbiJ.
(8) Precorrin 6Y <=> Precorrin 8X. 2 S-Adenosyl-L-methionine + Precorrin 6Y <=> 2 S-Adenosyl-L-homocysteine + Precorrin 8X + CO2 (R05149, EC 2.1.1.132). Catalysed by precorrin-6B C5,15-methyltransferase / cobalt-precorrin-6B C5,C15-methyltransferase: cbiT.
(9) Precorrin 8X <=> Hydrogenobyrinate (R05177, EC 5.4.99.61). Catalysed by precorrin-8X/cobalt-precorrin-8 methylmutase: cobH.
(10) Hydrogenobyrinate <=> Hydrogenobyrinate a,c diamide. Hydrogenobyrinate + 2 L-Glutamine + 2 ATP + 2 H2O <=> Hydrogenobyrinate a,c diamide + 2 Orthophosphate + 2 L-Glutamate + 2 ADP (R05224, EC 6.3.5.9). Catalysed by cobyrinic acid a,c-diamide synthase: cobB.

The pathway described above: Metabolic pathways - Thermacetogenium phaeum
KEGG pathway tpz01100
